Organism: Mus musculus
Category: Metabolic

Description:
A triglyceride (TG, triacylglycerol, TAG, or triacylglyceride) is an ester derived from glycerol and three fatty acids. Triglycerides are the main constituents of body fat in humans and other animals, as well as vegetable fat. They are also present in the blood to enable the bidirectional transference of adipose fat and blood glucose from the liver, and are a major component of human skin oils (Wikipedia). De novo biosynthesis of triglycerides is also known as the phosphatidic acid pathway, and it is mainly associated with the liver and adipose tissue. All membrane-localized enzymes are coloured dark green in the image. First, dihydroxyacetone phosphate (or glycerone phosphate) from glycolysis is used by the cytosolic enzyme glycerol-3-phosphate dehydrogenase [NAD(+)] to synthesize sn-glycerol 3-phosphate. Second, the mitochondrial outer membrane enzyme glycerol-3-phosphate acyltransferase esterifies an acyl-group to the sn-1 position of sn-glycerol 3-phosphate to form 1-acyl-sn-glycerol 3-phosphate (lysophosphatidic acid or LPA). The next three steps are localized to the endoplasmic reticulum membrane. The enzyme 1-acyl-sn-glycerol-3-phosphate acyltransferase converts LPA into phosphatidic acid (1,2-diacyl-sn-glycerol 3-phosphate) by esterifying an acyl-group to the sn-2 position of the glycerol backbone. Next, magnesium-dependent phosphatidate phosphatase catalyzes the conversion of phosphatidic acid into diacylglycerol. Last, the enzyme diacylglycerol O-acyltransferase synthesizes triacylglycerol from diacylglycerol and a fatty acyl-CoA.

Proteins:
Diacylglycerol O-acyltransferase 1 (Dgat1, Q9Z2A7); Glycerol-3-phosphate acyltransferase 1, mitochondrial (Gpam, Q61586); Phosphatidate phosphatase LPIN1 (Lpin1, Q91ZP3); 1-acyl-sn-glycerol-3-phosphate acyltransferase beta (Agpat2, Q8K3K7); Glycerol-3-phosphate dehydrogenase [NAD(+)], cytoplasmic (Gpd1, P13707)

Metabolites:
Coenzyme A; DG(21:0/14:0/0:0); Dihydroxyacetone phosphate; Glycerol 3-phosphate; Heneicosanoyl-CoA; Hydrogen Ion; Isotetradecanoyl-CoA; LPA(21:0/0:0); NAD; NADH; PA(21:0/14:0); Phosphate; TG(21:0/14:0/i-14:0); Tetradecanoyl-CoA; Water

Steps:
1. NADH + Dihydroxyacetone phosphate + Hydrogen Ion => NAD + Glycerol 3-phosphate; catalyst: Glycerol-3-phosphate dehydrogenase [NAD(+)], cytoplasmic (Gpd1)
2. Heneicosanoyl-CoA + Glycerol 3-phosphate => Coenzyme A + LPA(21:0/0:0); catalyst: Glycerol-3-phosphate acyltransferase 1, mitochondrial (Gpam)
3. Transport: LPA(21:0/0:0) [Mitochondrial Outer Membrane] => LPA(21:0/0:0) [Endoplasmic Reticulum Membrane]
4. LPA(21:0/0:0) + Tetradecanoyl-CoA => Coenzyme A + PA(21:0/14:0); catalyst: 1-acyl-sn-glycerol-3-phosphate acyltransferase beta (Agpat2)
5. Water + PA(21:0/14:0) => DG(21:0/14:0/0:0) + Phosphate; catalyst: Phosphatidate phosphatase LPIN1 (Lpin1)
6. DG(21:0/14:0/0:0) + Isotetradecanoyl-CoA => Coenzyme A + TG(21:0/14:0/i-14:0); catalyst: Diacylglycerol O-acyltransferase 1 (Dgat1)

Linked pathways:
Glycolysis via Dihydroxyacetone phosphate

Pathway: De Novo Triacylglycerol Biosynthesis TG(21:0/14:0/i-14:0) (SMP0102166, PW103206)